Cardiolipin Biosynthesis CL(i-12:0/i-15:0/a-21:0/i-17:0) (SMP0052115, PW053023)

Organism: Homo sapiens
Category: Disease

Description:
Cardiolipin (CL) is an important component of the inner mitochondrial membrane where it constitutes about 20% of the total lipid composition. It is essential for the optimal function of numerous enzymes that are involved in mitochondrial energy metabolism. (Wikipedia) Cardiolipin biosynthesis occurs mainly in the mitochondria, but there also exists an alternative synthesis route for CDP-diacylglycerol that takes place in the endoplasmic reticulum. This second route may supplement this pathway. All membrane-localized enzymes are coloured dark green in the image. First, dihydroxyacetone phosphate (or glycerone phosphate) from glycolysis is used by the cytosolic enzyme glycerol-3-phosphate dehydrogenase [NAD(+)] to synthesize sn-glycerol 3-phosphate. Second, the mitochondrial outer membrane enzyme glycerol-3-phosphate acyltransferase esterifies an acyl-group to the sn-1 position of sn-glycerol 3-phosphate to form 1-acyl-sn-glycerol 3-phosphate (lysophosphatidic acid or LPA). Third, the enzyme 1-acyl-sn-glycerol-3-phosphate acyltransferase converts LPA into phosphatidic acid (PA or 1,2-diacyl-sn-glycerol 3-phosphate) by esterifying an acyl-group to the sn-2 position of the glycerol backbone. PA is then transferred to the inner mitochondrial membrane to continue cardiolipin synthesis. Fourth, magnesium-dependent phosphatidate cytidylyltransferase catalyzes the conversion of PA into CDP-diacylglycerol. Fifth, CDP-diacylglycerol--glycerol-3-phosphate 3-phosphatidyltransferase synthesizes phosphatidylglycerophosphate (PGP). Sixth, phosphatidylglycerophosphatase and protein-tyrosine phosphatase dephosphorylates PGP to form phosphatidylglycerol (PG). Last, cardiolipin synthase catalyzes the synthesis of cardiolipin by transferring a phosphatidyl group from a second CDP-diacylglycerol to PG. It requires a divalent metal cation cofactor. Newly synthesized cardiolipins undergo remodeling, a process carried out by the enzyme tafazzin. A mutated tafazzin gene disrupts this post-synthetic remodeling and causes Barth syndrome (BTHS), an X-linked human disease (PMID: 16973164). BTHS patients seem to lack acyl specificity and consequently, many potential cardiolipin species can exist (PMID: 16226238).

Steps:
1. NADH + Dihydroxyacetone phosphate + Hydrogen Ion => NAD + Glycerol 3-phosphate; enzyme: Glycerol-3-phosphate dehydrogenase [NAD(+)], cytoplasmic (GPD1)
2. Isododecanoyl-CoA + Glycerol 3-phosphate => Coenzyme A + LPA(i-12:0/0:0); enzyme: Glycerol-3-phosphate acyltransferase 1, mitochondrial (GPAM)
3. LPA(i-12:0/0:0) + Isopentadecanoyl-CoA => Coenzyme A + PA(i-12:0/i-15:0); enzyme: 1-acyl-sn-glycerol-3-phosphate acyltransferase epsilon (AGPAT5)
4. Cytidine triphosphate + PA(i-12:0/i-15:0) => Pyrophosphate + CDP-DG(i-12:0/i-15:0); enzyme: Phosphatidate cytidylyltransferase 2 (CDS2); EC 2.7.7.41
5. Glycerol 3-phosphate + CDP-DG(i-12:0/i-15:0) => PGP(i-12:0/i-15:0) + Cytidine monophosphate; enzyme: CDP-diacylglycerol--glycerol-3-phosphate 3-phosphatidyltransferase, mitochondrial (PGS1); EC 2.7.8.5
6. PGP(i-12:0/i-15:0) + Water => PG(i-12:0/i-15:0) + Phosphate; enzyme: Phosphatidylglycerophosphatase and protein-tyrosine phosphatase 1 (PTPMT1)
7. PG(i-12:0/i-15:0) + CDP-DG(a-21:0/i-17:0) => Cytidine monophosphate + CL(i-12:0/i-15:0/a-21:0/i-17:0); enzyme: Cardiolipin synthase (CRLS1)

Linked pathways:
Glycolysis via Dihydroxyacetone phosphate

Proteins:
Phosphatidate cytidylyltransferase 2 (CDS2, O95674); Cardiolipin synthase (CRLS1, Q9UJA2); CDP-diacylglycerol--glycerol-3-phosphate 3-phosphatidyltransferase, mitochondrial (PGS1, Q32NB8); Glycerol-3-phosphate acyltransferase 1, mitochondrial (GPAM, Q9HCL2); Glycerol-3-phosphate dehydrogenase [NAD(+)], cytoplasmic (GPD1, P21695); Phosphatidylglycerophosphatase and protein-tyrosine phosphatase 1 (PTPMT1, Q8WUK0); 1-acyl-sn-glycerol-3-phosphate acyltransferase epsilon (AGPAT5, Q9NUQ2)

Metabolites:
CDP-DG(a-21:0/i-17:0); CDP-DG(i-12:0/i-15:0); CL(i-12:0/i-15:0/a-21:0/i-17:0); Coenzyme A; Cytidine monophosphate; Cytidine triphosphate; Dihydroxyacetone phosphate; Glycerol 3-phosphate; Hydrogen Ion; Isododecanoyl-CoA; Isopentadecanoyl-CoA; LPA(i-12:0/0:0); NAD; NADH; PA(i-12:0/i-15:0); PG(i-12:0/i-15:0); PGP(i-12:0/i-15:0); Phosphate; Pyrophosphate; Water

References:
PMID 16678169, PMID 21173190, PMID 22409430, PMID 18238778, PMID 16460752, PMID 24549054, PMID 7772607, PMID 14702039, PMID 17974005